Lactobacillus salivarius CECT 5713 (Tjmoutinho/Lactobacillus), a genome-scale metabolic model of Ligilactobacillus salivarius CECT 5713: subsystems with one or two reactions
The model file names no subsystems; reactions are grouped by the subsystem or pathway that their identifiers have in BiGG, VMH, KEGG or MetaCyc, so a group may be only a fragment of its pathway.

1. beta-D-Galactosyl-1,4-beta-D-glucosylceramide galactohydrolase, EC 3.2.1.23
   H2O + LacCer <=> Galactose + Glucocerebroside  (cytosol)
   Genes: 712961_._3_._peg_._83
2. beta-D-Galactosyl-1,4-beta-D-glucosylceramide galactohydrolase, EC 3.2.1.23
   H2O + LacCer <=> beta D-Galactose + Glucocerebroside  (cytosol)
   Genes: 712961_._3_._peg_._83
Subsystem: Sphingolipid metabolism

1. (S)-3-Hydroxybutanoyl-CoA:NADP+ oxidoreductase, EC 1.1.1.157
   NADP + (S)-3-Hydroxybutyryl-CoA <=> NADPH + H+ + Acetoacetyl-CoA  (cytosol)
   Genes: 712961_._3_._peg_._1630 or 712961_._3_._peg_._1630
2. 4-Carboxymuconolactone carboxy-lyase, EC 4.1.1.44
   H+ + 4-Carboxymuconolactone => CO2 + 3-oxoadipate-enol-lactone  (cytosol)
   Genes: 712961_._3_._peg_._1622
Subsystem: Benzoate degradation

1. trans-2-Methyl-5-isopropylhexa-2,5-dienal dehydrogenase, EC 1.2.1.-
   H2O + NAD + trans-2-Methyl-5-isopropylhexa-2,5-dienal <=> NADH + 2 H+ + trans-2-Methyl-5-isopropylhexa-2,5-dienoic acid  (cytosol)
   Genes: 712961_._3_._peg_._1813
2. cis-2-Methyl-5-isopropylhexa-2,5-dienal dehydrogenase, EC 1.2.1.-
   H2O + NAD + cis-2-Methyl-5-isopropylhexa-2,5-dienal <=> NADH + 2 H+ + cis-2-Methyl-5-isopropylhexa-2,5-dienoic acid  (cytosol)
   Genes: 712961_._3_._peg_._1813
Subsystem: Limonene and pinene degradation

1. S-ribosylhomocysteine lyase, EC 4.4.1.21
   S-Ribosylhomocysteine => Homocysteine + 4-5-dihydroxy-2-3-pentanedione  (cytosol)
   Genes: 712961_._3_._peg_._913
Subsystem: S-adenosyl-L-methionine cycle I

1. sn-glycerol 3-phosphate:ubiquinone-8 oxidoreductase, EC 1.1.5.3, 1.1.99.5
   Glycerol-3-phosphate + Ubiquinone-8 => Glycerone-phosphate + Ubiquinol-8  (cytosol)
   Genes: 712961_._3_._peg_._1605
2. anaerobic glycerol-3-phosphate dehydrogenase, EC 1.1.5.3, 1.1.99.5
   Glycerol-3-phosphate + 2-Demethylmenaquinone 8 <=> Glycerone-phosphate + 2-Demethylmenaquinol 8  (cytosol)
   Genes: 712961_._3_._peg_._1605
Subsystem: glycerol-3-phosphate to cytochrome bo oxidase electron transfer

1. diphosphate phosphohydrolase, EC 3.6.1.1
   H2O + PPi => 2 Phosphate + H+  (cytosol)
   Genes: 712961_._3_._peg_._552
Subsystem: (aminomethyl)phosphonate degradation

1. N-Acetyl-beta-alanine amidohydrolase, EC 3.5.1.21
   H2O + N-Acetyl-beta-alanine <=> Acetate + beta-Alanine  (cytosol)
   Genes: 712961_._3_._peg_._1240
2. beta-alanyl-CoA ammonia-lyase (acryloyl-CoA-forming), EC 4.3.1.6
   beta-Alanyl-CoA <=> NH3 + Acrylyl-CoA  (cytosol)
   Genes: 712961_._3_._peg_._1806
Subsystem: beta-Alanine metabolism

1. CTP:ethanolamine-phosphate cytidylyltransferase, EC 2.7.7.14
   CTP + Ciliatine <=> PPi + H+ + CMPciliatine  (cytosol)
   Genes: 712961_._3_._peg_._214
Subsystem: Phosphonate and phosphinate metabolism

1. galactarate hydro-lyase (5-dehydro-4-deoxy-D-glucarate-forming), EC 4.2.1.42
   D-Mucic acid => H2O + 5-Dehydro-4-deoxy-D-glucarate  (cytosol)
   Genes: 712961_._3_._peg_._1365
2. rxn07493, EC 2.7.7.-, 2.7.7.69
   Phosphate + H+ + GDP-L-galactose <=> GDP + L-Galactose 1-phosphate  (cytosol)
   Genes: 712961_._3_._peg_._426
Subsystem: Ascorbate and aldarate metabolism

1. 2-deoxy-D-gluconate 3-dehydrogenase, EC 1.1.1.125
   NAD + 2-Deoxy-D-gluconate <=> NADH + H+ + 3-Dehydro-2-deoxy-D-gluconate  (cytosol)
   Genes: 712961_._3_._peg_._2076
Subsystem: 2-deoxy-D-glucose 6-phosphate degradation

1. 1D-myo-Inositol 1-phosphate phosphohydrolase, EC 3.1.3.25
   H2O + Inositol 1-phosphate => Phosphate + L-Inositol  (cytosol)
   Genes: 712961_._3_._peg_._372
2. 1D-myo-Inositol 4-phosphate phosphohydrolase, EC 3.1.3.25
   H2O + Inositol 4-phosphate => Phosphate + L-Inositol  (cytosol)
   Genes: 712961_._3_._peg_._372
Subsystem: Inositol phosphate metabolism

1. N-(D-1-carboxyethyl)-beta-alanine:NAD+ oxidoreductase (beta-alanine-forming), EC 1.5.1.26
   H2O + NAD + beta-Alanopine <=> NADH + Pyruvate + H+ + beta-Alanine  (cytosol)
   Genes: 712961_._3_._peg_._429
Subsystem: pyruvate fermentation to opines

1. L-Citrulline N5-carbamoyldihydrolase, EC 3.5.1.20
   H2O + 2 H+ + Citrulline <=> CO2 + NH3 + Ornithine  (cytosol)
   Genes: 712961_._3_._peg_._2084 or 712961_._3_._peg_._2085 or 712961_._3_._peg_._232
Subsystem: L-proline biosynthesis II (from arginine)

1. UDP-N-acetyl-D-mannosamine:N-acetyl-beta-D-glucosaminyldiphosphoundecaprenol beta-1,4-N-acetylmannosaminyltransferase, EC 2.4.1.187
   UDP-N-acetyl-D-mannosamine + Undecaprenyl diphospho N-acetyl-glucosamine <=> UDP + N-Acetyl-beta-D-mannosaminyl-1,4-N-acetyl-D- glucosaminyldiphosphoundecaprenol  (cytosol)
   Genes: 712961_._3_._peg_._1005
Subsystem: poly(ribitol phosphate) wall teichoic acid biosynthesis I (B. subtilis)

1. sucrose:sucrose 1'-beta-D-fructosyltransferase, EC 2.4.1.99
   2 Sucrose <=> D-Glucose + 1F-beta-D-Fructosylsucrose  (cytosol)
   Genes: 712961_._3_._peg_._1004 or 712961_._3_._peg_._1846 or 712961_._3_._peg_._1897
Subsystem: fructan biosynthesis

1. glycerol transport in/out via diffusion reversible
   Glycerol [cytosol] <=> Glycerol [extracellular]
   Genes: 712961_._3_._peg_._1430 or 712961_._3_._peg_._1606 or 712961_._3_._peg_._177
Subsystem: glycerol degradation I

1. ATP:3'-dephospho-CoA 5-triphosphoribosyltransferase, EC 2.4.2.52, 2.7.8.25
   ATP + Dephospho-CoA <=> Adenine + 2'-(5''-triphosphoribosyl)-3'-dephospho-CoA  (cytosol)
   Genes: 712961_._3_._peg_._310
Subsystem: citrate lyase activation

1. FMNH2:NAD+ oxidoreductase, EC 1.5.1.-, 1.5.1.29, 1.5.1.39
   NADH + FMN + 2 H+ => NAD + FMNH2  (cytosol)
   Genes: 712961_._3_._peg_._1281
Subsystem: Butirosin and neomycin biosynthesis

1. rxn03762, EC 2.5.1.66
   L-Arginine + Glyceraldehyde3-phosphate <=> Phosphate + H+ + L-N2-(2-Carboxyethyl)arginine  (cytosol)
   Genes: 712961_._3_._peg_._319 or 712961_._3_._peg_._51
Subsystem: Clavulanic acid biosynthesis

1. ATP:riboflavin 5'-phosphotransferase, EC 2.7.1.26
   ATP + Riboflavin <=> ADP + FMN + H+  (cytosol)
   Genes: 712961_._3_._peg_._292 and 712961_._3_._peg_._292
2. ATP:FMN adenylyltransferase, EC 2.7.7.2
   ATP + FMN => PPi + FAD  (cytosol)
   Genes: 712961_._3_._peg_._292 and 712961_._3_._peg_._292
Subsystem: Riboflavin metabolism

1. Acylamide aminohydrolase, EC 3.5.1.4
   H2O + Benzamide => NH3 + Benzoate  (cytosol)
   Genes: 712961_._3_._peg_._1976
2. 4-Nitrophenyl phosphate phosphohydrolase, EC 3.1.3.1, 3.1.3.2, 3.1.3.41
   H2O + 4-Nitrophenyl phosphate => Phosphate + PNP  (cytosol)
   Genes: 712961_._3_._peg_._1068
Subsystem: Aminobenzoate degradation

1. (S)-3-Hydroxybutanoyl-CoA:NADP+ oxidoreductase, EC 1.1.1.157, 1.1.1.36
   NADP + 3-Hydroxybutanoyl-CoA <=> NADPH + 2 H+ + Acetoacetyl-CoA  (cytosol)
   Genes: 712961_._3_._peg_._1630
Subsystem: acetyl-CoA fermentation to butanoate II

1. acetyl-CoA:acetoacetyl-CoA C-acetyltransferase (thioester-hydrolysing, carboxymethyl-forming), EC 2.3.3.10, 4.1.3.5
   H2O + Acetyl-CoA + Acetoacetyl-CoA => CoA + H+ + HMG-CoA  (cytosol)
   Genes: 712961_._3_._peg_._240
Subsystem: Synthesis and degradation of ketone bodies

1. rxn07261, EC 2.7.8.1
   CMP + 2 H+ + Plasmenylethanolamine <=> CDPethanolamine + 1-Alkenyl-2-acylglycerol  (cytosol)
   Genes: 712961_._3_._peg_._786
2. CDPethanolamine:1-alkyl-2-acylglycerol ethanolaminephosphotransferase, EC 2.7.8.1
   CDPethanolamine + 1-Alkyl-2-acylglycerol <=> CMP + 2 H+ + 1-Alkyl-2-acylglycerophosphoethanolamine  (cytosol)
   Genes: 712961_._3_._peg_._786
Subsystem: Ether lipid metabolism

1. ATP:lipoate adenylyltransferase, EC 2.7.7.63
   ATP + Lipoate <=> PPi + Lipoyl-AMP  (cytosol)
   Genes: 712961_._3_._peg_._1652
Subsystem: Lipoic acid metabolism

1. UDP galactose:undecaprenyl-phosphate galactose phosphotransferase, EC 2.7.8.6
   UDP-galactose + Undecaprenylphosphate <=> UMP + alpha-D-Galactosyl-diphosphoundecaprenol  (cytosol)
   Genes: 712961_._3_._peg_._1340
Subsystem: succinoglycan biosynthesis

1. rxn03921, EC 1.2.1.-
   H2O + NAD + 1-Hydroxy-2-naphthaldehyde <=> NADH + 2 H+ + 1-Hydroxy-2-naphthoate  (cytosol)
   Genes: 712961_._3_._peg_._1813
2. 2-formylbenzoate:NAD+ oxidoreductase, EC 1.2.1.78
   H2O + NAD + o-Formylbenzoic acid <=> NADH + 2 H+ + Phthalate  (cytosol)
   Genes: 712961_._3_._peg_._1813
Subsystem: Polycyclic aromatic hydrocarbon degradation

1. 6-Amino-2-oxohexanoate cyclation
   2-Oxo-6-aminocaproate => H2O + H+ + delta1-Piperideine-2-carboxylate  (cytosol)
2. N2-(D-1-carboxylethyl)-L-lysine:NADP+ oxidoreductase (L-lysine-forming), EC 1.5.1.16
   H2O + NADP + Lysopine <=> NADPH + Pyruvate + L-Lysine + H+  (cytosol)
   Genes: 712961_._3_._peg_._1007
Subsystem: Lysine degradation

1. trans-3-Chloro-2-propene-1-ol:NAD+ oxidoreductase, EC 1.1.1.1
   NAD + trans-3-Chloro-2-propene-1-ol <=> NADH + H+ + 3-Chloroallyl aldehyde  (cytosol)
   Genes: 712961_._3_._peg_._1171 or 712961_._3_._peg_._1955 or 712961_._3_._peg_._2015
2. cis-3-Chloro-2-propene-1-ol:NAD+ oxidoreductase, EC 1.1.1.1
   NAD + cis-3-Chloro-2-propene-1-ol <=> NADH + H+ + cis-3-Chloroallyl aldehyde  (cytosol)
   Genes: 712961_._3_._peg_._1171 or 712961_._3_._peg_._1955 or 712961_._3_._peg_._2015
Subsystem: Chloroalkane and chloroalkene degradation

1. S-Adenosyl-L-methionine:5,7,4'-trihydroxyflavone 4'-O-methyltransferase, EC 2.1.1.75
   S-Adenosyl-L-methionine + Apigenin <=> S-Adenosyl-homocysteine + H+ + Acacetin  (cytosol)
   Genes: 712961_._3_._peg_._676
Subsystem: Flavone and flavonol biosynthesis

1. (R)-Acetoin racemase, EC 5.1.2.4
   ACTN <=> (S)-Acetoin  (cytosol)
   Genes: 712961_._3_._peg_._2000 or 712961_._3_._peg_._2092
Subsystem: Butanoate metabolism

1. Farnesyl diphosphate:Isopentenyl diphosphate farnesyl cistransferase, EC 2.5.1.-
   Isopentenyldiphosphate + Farnesyldiphosphate => PPi + H+ + trans,trans,cis-Geranylgeranyl diphosphate  (cytosol)
   Genes: 712961_._3_._peg_._280
Subsystem: rubber biosynthesis

1. nitrite:NADP+ oxidoreductase, EC 1.7.1.2, 1.7.1.3
   H2O + NADP + Nitrite <=> NADPH + H+ + Nitrate  (cytosol)
   Genes: 712961_._3_._peg_._878
Subsystem: Nitrogen metabolism

1. dimethylallyl-diphosphate:leachianone-G 2''-dimethylallyltransferase, EC 2.5.1.71
   DMAPP + Leachianone G <=> PPi + H+ + Sophoraflavanone G  (cytosol)
   Genes: 712961_._3_._peg_._270
Subsystem: sophoraflavanone G biosynthesis

1. Phosphoenolpyruvate:glycerone phosphotransferase, EC 2.7.1.121
   Phosphoenolpyruvate + Glycerone <=> Pyruvate + Glycerone-phosphate  (cytosol)
   Genes: 712961_._3_._peg_._1431 or 712961_._3_._peg_._1431 or 712961_._3_._peg_._1432 or 712961_._3_._peg_._1433
Subsystem: glycerol degradation V

1. rxn11040, EC 1.1.1.343, 1.1.1.44
   NAD + 6-Phospho-D-gluconate <=> NADH + CO2 + D-Ribulose5-phosphate  (cytosol)
   Genes: 712961_._3_._peg_._365
Subsystem: heterolactic fermentation

1. F(1)-ATPase, EC 3.6.3.14, 7.1.2.2
   ADP [cytosol] + Phosphate [cytosol] + 4 H+ [extracellular] <=> H2O [cytosol] + ATP [cytosol] + 3 H+ [cytosol]
   Genes: 712961_._3_._peg_._314 and 712961_._3_._peg_._315 and 712961_._3_._peg_._316 and 712961_._3_._peg_._317 and 712961_._3_._peg_._318
Subsystem: ATP biosynthesis

1. (S)-malate hydro-lyase (fumarate-forming), EC 4.2.1.2
   L-Malate <=> H2O + Fumarate  (cytosol)
   Genes: 712961_._3_._peg_._1073
Subsystem: Citrate cycle (TCA cycle)

1. CTP:3-deoxy-D-manno-octulosonate cytidylyltransferase, EC 2.7.7.38
   CTP + KDO => PPi + H+ + CMP-KDO  (cytosol)
   Genes: 712961_._3_._peg_._281
Subsystem: Lipopolysaccharide biosynthesis

1. D-lactate dehydrogenase, EC 1.1.-.-, 1.1.2.4, 1.1.5.-
   D-Lactate + Ubiquinone-8 => Pyruvate + Ubiquinol-8  (cytosol)
   Genes: 712961_._3_._peg_._1809 or 712961_._3_._peg_._1941
Subsystem: superpathway of methylglyoxal degradation

1. dihydronicotinamide adenine dinucleotide-coenzyme Q reductase, EC 1.6.5.2, 1.6.5.3, 1.6.5.9
   NADH + H+ + Ubiquinone-8 => NAD + Ubiquinol-8  (cytosol)
   Genes: 712961_._3_._peg_._1628 or 712961_._3_._peg_._1993 or 712961_._3_._peg_._759
Subsystem: aerobic respiration I (cytochrome c)

1. 3-Ketolactose galactohydrolase, EC 3.2.1.23
   H2O + 3-Ketolactose <=> beta-D-Glucose + 3-Keto-beta-D-galactose  (cytosol)
   Genes: 712961_._3_._peg_._83
Subsystem: lactose degradation II

1. (3S)-3-Hydroxyacyl-CoA:NAD+ oxidoreductase, EC 1.1.1.35
   NAD + (Hydroxymethylphenyl)succinyl-CoA <=> NADH + H+ + Benzoylsuccinyl-CoA  (cytosol)
   Genes: 712961_._3_._peg_._1630
Subsystem: Toluene degradation

1. violaxanthin-neoxanthin isomerase (epoxide-opening), EC 5.3.99.9
   Violaxanthin <=> Neoxanthin  (cytosol)
   Genes: 712961_._3_._peg_._1275 or 712961_._3_._peg_._1288 or 712961_._3_._peg_._1526 or 712961_._3_._peg_._997
2. violaxanthin-neoxanthin isomerase (epoxide-opening), EC 5.3.99.9
   9'-cis-Neoxanthin <=> 9-cis-Violaxanthin  (cytosol)
   Genes: 712961_._3_._peg_._1275 or 712961_._3_._peg_._1288 or 712961_._3_._peg_._1526 or 712961_._3_._peg_._997
Subsystem: Carotenoid biosynthesis

1. (Z)-phenylacetaldehyde-oxime hydro-lyase, EC 4.99.1.7
   (Z)-Phenylacetaldehyde oxime <=> H2O + Benzyl cyanide  (cytosol)
   Genes: 712961_._3_._peg_._64
Subsystem: Cyanoamino acid metabolism

1. Trichloroethanol:NAD+ oxidoreductase, EC 1.1.1.1
   NADH + H+ + Chloral hydrate <=> H2O + NAD + Trichloroethanol  (cytosol)
   Genes: 712961_._3_._peg_._1171 or 712961_._3_._peg_._1955 or 712961_._3_._peg_._2015
Subsystem: Metabolism of xenobiotics by cytochrome P450

1. CMP-N-acetylneuraminate:alpha-N-acetylneuraminyl-2,3-beta-D-galactoside alpha-2,8-N-acetylneuraminyltransferase, EC 2.4.99.8
   CMP-N-acetylneuraminate + GM3 <=> CMP + H+ + GD3  (cytosol)
   Genes: 712961_._3_._peg_._250
2. D-Galactosyl-N-acetyl-D-galactosaminyl-(N-acetylneuraminyl)-D- galactosyl-D-glucosylceramide galactohydrolase, EC 3.2.1.23
   H2O + GM1 <=> Galactose + GM2  (cytosol)
   Genes: 712961_._3_._peg_._83
Subsystem: Glycosphingolipid biosynthesis - ganglio series

1. S-methylmethionine homocysteine transmethylase, EC 2.1.1.10
   Homocysteine + S-Methyl-L-methionine <=> 2 L-Methionine + H+  (cytosol)
   Genes: 712961_._3_._peg_._1515
Subsystem: L-methionine salvage from L-homocysteine

1. rxn04658, EC 1.2.1.-
   NADPH + H+ + N2-Acetyl-L-aminoadipyl-delta-phosphate => NADP + Phosphate + N2-Acetyl-L-aminoadipate semialdehyde  (cytosol)
   Genes: 712961_._3_._peg_._1813
Subsystem: L-lysine biosynthesis V

1. 5-fluorouridine monophosphate:diphosphate phospho-alpha-D-ribosyl-transferase, EC 2.4.2.10
   PRPP + 5-FU <=> PPi + 5-Fluorouridine monophosphate  (cytosol)
   Genes: 712961_._3_._peg_._388
2. 5'-deoxy-5-fluorocytidine aminohydrolase, EC 3.5.4.5
   H2O + H+ + 5'-Deoxy-5-fluorocytidine <=> NH3 + Doxifluridine  (cytosol)
   Genes: 712961_._3_._peg_._247
Subsystem: Drug metabolism - other enzymes

1. AMID5, EC 3.5.1.4
   H2O + Acrylamide => NH3 + Acrylate  (cytosol)
   Genes: 712961_._3_._peg_._1976
Subsystem: Styrene degradation

1. methyloxaloacetate carboxy-lyase (2-oxobutanoate-forming), EC 4.1.1.3
   CO2 + 2-Oxobutyrate <=> H+ + Methyloxaloacetate  (cytosol)
   Genes: 712961_._3_._peg_._405
Subsystem: C5-Branched dibasic acid metabolism

1. 4-Hydroxyphenylpyruvate:oxygen oxidoreductase (decarboxylating), EC 1.2.3.13
   O2 + 2 p-hydroxyphenylpyruvate <=> 2 CO2 + 2 4-Hydroxyphenylacetate  (cytosol)
   Genes: 712961_._3_._peg_._1135 or 712961_._3_._peg_._17
2. 3,4-Dihydroxyphenylethyleneglycol:NAD+ oxidoreductase, EC 1.1.1.1
   NAD + 3,4-Dihydroxyphenylethyleneglycol <=> NADH + H+ + 3,4-Dihydroxymandelaldehyde  (cytosol)
   Genes: 712961_._3_._peg_._1171 or 712961_._3_._peg_._1955 or 712961_._3_._peg_._2015
Subsystem: Tyrosine metabolism

1. ATP:Sedoheptulose 7-phosphate 1-phosphotransferase, EC 2.7.1.11
   ATP + Sedoheptulose7-phosphate <=> ADP + H+ + Sedoheptulose 1,7-bisphosphate  (cytosol)
   Genes: 712961_._3_._peg_._588 or (712961_._3_._peg_._1444 or 712961_._3_._peg_._227)
Subsystem: sedoheptulose bisphosphate bypass

1. dTDP-4-amino-4,6-dideoxy-D-glucose ammonia-lyase(dTDP-3-oxo-4,6-dideoxy-D-glucose-forming), EC 4.3.1.-
   dTDP-4-amino-4,6-dideoxy-D-glucose <=> NH3 + dTDP-3-oxo-4,6-dideoxy-D-glucose  (cytosol)
   Genes: 712961_._3_._peg_._1016
Subsystem: Polyketide sugar unit biosynthesis

1. D-glucose-6-phosphate:NADP+ 1-oxidoreductase, EC 1.1.1.363, 1.1.1.49
   NADP + D-glucose-6-phosphate <=> NADPH + H+ + 6-phospho-D-glucono-1-5-lactone  (cytosol)
   Genes: 712961_._3_._peg_._173
Subsystem: pentose phosphate pathway (oxidative branch) I

1. S-adenosyl-L-methionine:S-adenosyl-L-methionine 3-amino-3-carboxypropyltransferase, EC 2.5.1.43
   3 S-Adenosyl-L-methionine <=> 4 H+ + 3 5-Methylthioadenosine + Nicotianamine  (cytosol)
   Genes: 712961_._3_._peg_._1541
Subsystem: 2'-deoxymugineic acid phytosiderophore biosynthesis

1. D-Arabinonate hydro-lyase, EC 4.2.1.5
   D-Arabinonate <=> H2O + 2-Dehydro-3-deoxy-D-xylonate  (cytosol)
   Genes: 712961_._3_._peg_._1442 or 712961_._3_._peg_._1443
Subsystem: superpathway of pentose and pentitol degradation

1. S-adenosyl-L-methionine:N,N-dimethylglycine N-methyltransferase, EC 2.1.1.-, 2.1.1.157, 2.1.1.161
   S-Adenosyl-homocysteine + H+ + BET => S-Adenosyl-L-methionine + Dimethylglycine  (cytosol)
2. S-adenosyl-L-methionine:sarcosine N-methyltransferase, EC 2.1.1.-, 2.1.1.156, 2.1.1.157
   S-Adenosyl-homocysteine + H+ + Dimethylglycine => S-Adenosyl-L-methionine + Sarcosine  (cytosol)
Subsystem: glycine betaine biosynthesis IV (from glycine)

1. (S)-3-methyl-2-oxopentanoate:NAD+ 2-oxidoreductase (CoA-methylbutanoylating), EC 1.2.1.-, 1.2.1.25
   NAD + CoA + 3MOP => NADH + CO2 + 2-Methylbutyryl-CoA  (cytosol)
Subsystem: L-isoleucine degradation I

1. UDP-N-acetyl-D-glucosamine:undecaprenyl-phosphate N-acetyl-D-glucosamine phosphotransferase, EC 2.7.8.33
   UDP-N-acetylglucosamine + Undecaprenylphosphate => UMP + Undecaprenyl diphospho N-acetyl-glucosamine  (cytosol)
Subsystem: enterobacterial common antigen biosynthesis

1. Squalene synthase, EC 2.5.1.21
   NADP + 2 PPi + H+ + Supraene => NADPH + 2 Farnesyldiphosphate  (cytosol)
Subsystem: superpathway of ergosterol biosynthesis I

1. 4-methyl-2-oxopentanoate:NAD+ oxidoreductase (CoA-mehtylpropanoylating), EC 1.2.1.25
   NAD + CoA + 4MOP => NADH + CO2 + Isovaleryl-CoA  (cytosol)
Subsystem: L-leucine degradation I